iKS1119 (Aruldoss-Immanuel/Community_model): Glycolysis / Gluconeogenesis
Organism: Bacteroides thetaiotaomicron VPI-5482
19 reactions and 35 genes.
The model file names no subsystems; reactions are grouped by the subsystem or pathway that their identifiers have in BiGG, VMH, KEGG or MetaCyc, so a group may be only a fragment of its pathway.

- beta D-glucose ⇌ D-Glucose in the cytosol. "aldose 1-epimerase (glucose), reversible", encoded by BT_0372 or BT_0356 or BT_2849 or BT_3529 or BT_3532.
- ATP + D-Glucose → D-Glucose 6-phosphate + ADP + H+ in the cytosol. hexokinase (D-glucose:ATP) (EC 2.7.1.1, 2.7.1.2), encoded by BT_2430.
- D-Glucose 6-phosphate ⇌ D-Fructose 6-phosphate in the cytosol. glucose-6-phosphate isomerase (EC 5.3.1.9), encoded by BT_2124.
- Beta D glucose 6 phosphate ⇌ D-Fructose 6-phosphate in the cytosol. beta-D-Glucose 6-phosphate ketol-isomerase (EC 5.3.1.9), encoded by BT_2124.
- ATP + D-Fructose 6-phosphate ⇌ ADP + "D-Fructose 1,6-bisphosphate" + H+ in the cytosol. phosphofructokinase (EC 2.7.1.11), encoded by BT_1102 or BT_2062 or BT_3356.
- "D-Fructose 1,6-bisphosphate" ⇌ Dihydroxyacetone phosphate + Glyceraldehyde 3-phosphate in the cytosol. fructose-bisphosphate aldolase (EC 4.1.2.13), encoded by BT_1106 or BT_1659 or BT_1691.
- Dihydroxyacetone phosphate ⇌ Glyceraldehyde 3-phosphate in the cytosol. triose-phosphate isomerase (EC 5.3.1.1), encoded by BT_3929.
- Glyceraldehyde 3-phosphate + NAD+ + Phosphate ⇌ 3-Phospho-D-glyceroyl phosphate + H+ + NADH in the cytosol. glyceraldehyde-3-phosphate dehydrogenase (EC 1.2.1.12, 1.2.1.59), encoded by BT_4263.
- 3-Phospho-D-glycerate + ATP ⇌ 3-Phospho-D-glyceroyl phosphate + ADP in the cytosol. phosphoglycerate kinase (EC 2.7.2.3), encoded by BT_1672.
- "D-Fructose 1,6-bisphosphate" + H2O → D-Fructose 6-phosphate + Phosphate in the cytosol. fructose-bisphosphatase (EC 3.1.3.11), encoded by BT_1228.
- Diphosphate + D-Fructose 6-phosphate → H+ + Phosphate + "D-Fructose 1,6-bisphosphate" in the cytosol. Phosphofructokinase (ppi-dependent (EC 2.7.1.90), encoded by BT_0307. Closed in the default model.
- Glycogen + Phosphate → D-Glucose 1-phosphate in the cytosol. glycogen phosphorylase, encoded by BT_1100 or BT_1293.
- L-Lactate + NAD+ ⇌ H+ + NADH + pyruvate in the cytosol. L-lactate dehydrogenase (EC 1.1.1.27), encoded by BT_4455 and BT_4456 and BT_4457.
- ATP + H2O + pyruvate → AMP + 2 H+ + Phosphoenolpyruvate + Phosphate in the cytosol. Phosphoenolpyruvate synthase (EC 2.7.9.2), encoded by BT_2747 or BT_4049.
- ADP + H+ + Phosphoenolpyruvate → ATP + pyruvate in the cytosol. pyruvate kinase (EC 2.7.1.40), encoded by BT_2841.
- D-Glycerate 2-phosphate ⇌ H2O + Phosphoenolpyruvate in the cytosol. enolase (EC 4.2.1.11), encoded by BT_4572.
- Dihydrolipolprotein + NAD+ → H+ + Lipoylprotein + NADH in the cytosol. glycine-cleavage complex (EC 1.8.1.4), encoded by BT_3186 or BT_2519 or (BT_1147 and BT_2519).
- D-Glycerate 2-phosphate ⇌ 3-Phospho-D-glycerate in the cytosol. phosphoglycerate mutase (EC 5.4.2.1, 5.4.2.11, 5.4.2.12), encoded by BT_1105 or BT_1660 or BT_3419 or BT_2402.
- beta D-Glucose 1-phosphate ⇌ Beta D glucose 6 phosphate in the cytosol. phosphoglucomutase, encoded by BT_2127.

Genes: BT_0372, BT_0356, BT_2849, BT_3529, BT_3532, BT_1100, BT_1293, BT_4455, BT_4456, BT_4457, BT_3186, BT_2519, BT_1147, BT_4263, BT_2841, BT_2430, BT_2124, BT_1672, BT_1106, BT_1659, BT_1691, BT_1105, BT_1660, BT_3419, BT_2402, BT_1102, BT_2062, BT_3356, BT_0307, BT_4572, BT_3929, BT_2127, BT_1228, BT_2747, BT_4049